Organism: Prevotella pallens ATCC 700821
Category: Metabolite Pathway / Metabolic
Propagated by homology from SMP0000840

## Description
Escherichia coli can solely use D-galactonate as a carbon and energy source. The initial step, after the transport of galactonic acid into the cell is the dehydration of D-galactonate to 2-dehydro-3-deoxy-D-galactonate by D-galactonate dehydratase. Subsequent phosphorylation by 2-dehydro-3-deoxygalactonate kinase and aldol cleavage by 2-oxo-3-deoxygalactonate 6-phosphate aldolase produces pyruvate and D-glyceraldehyde-3-phosphate, which enter central metabolism. Galactitol can also be utilized by E. coli K-12 as the sole source of carbon and energy. Each enters the cell via a specific phosphotransferase system, so the first intracellular species is D-galactitol-1-phosphate or D-galactitol-6-phosphate, which are identical. This sugar alcohol phosphate becomes the substrate for a dehydrogenase that oxidizes its 2-alcohol group to a keto group. Galactitol-1-phosphate is dehydrogenated to tagatose-6-phosphate which is then acted on by a kinase and an aldose and eventually is converted to glycolysis intermediates.

Pathway: Galactitol and Galactonate Degradation (SMP0405824)